One subsystem of 2702.166 (emmamglass/bacterialvaginosis_interactions), a genome-scale metabolic model of Gardnerella vaginalis: 12 reactions and 14 genes.
The model file names no subsystems; reactions are grouped by the subsystem or pathway that their identifiers have in BiGG, VMH, KEGG or MetaCyc, so a group may be only a fragment of its pathway.
Identifiers like gvg:HMPREF0421_20042 are KEGG genes, often of other species, which seem to stand in for this genome's matching genes.

1. Aspartate Kinase, EC 2.7.2.4
   ATP + L-Aspartate ⇌ 4-Phospho-L-aspartate + ADP  (cytosol)
   Genes: gvg:HMPREF0421_20042 or blo:BL0493

2. Aspartate-Semialdehyde Dehydrogenase, EC 1.2.1.11
   NADPH + H+ + 4-Phospho-L-aspartate ⇌ L-Aspartate4-semialdehyde + NADP + Phosphate  (cytosol)
   Genes: kci:CKCE_0405 or gvg:HMPREF0421_20040

3. Homoserine Dehydrogenase, EC 1.1.1.3
   NAD + L-Homoserine ⇌ NADH + H+ + L-Aspartate4-semialdehyde  (cytosol)
   Genes: gvg:HMPREF0421_20315

4. Homoserine Dehydrogenase, EC 1.1.1.3
   NADP + L-Homoserine ⇌ NADPH + H+ + L-Aspartate4-semialdehyde  (cytosol)
   Genes: gvg:HMPREF0421_20315

5. dihydrolipoylprotein:NAD+ oxidoreductase, EC 1.8.1.4
   Dihydrolipolprotein + NAD ⇌ Lipoylprotein + NADH + H+  (cytosol)
   Genes: oih:OB1415

6. ATP:L-homoserine O-phosphotransferase, EC 2.7.1.39
   L-Homoserine + ATP → O-Phospho-L-homoserine + ADP + H+  (cytosol)
   Genes: gvh:HMPREF9231_1047 or gvg:HMPREF0421_20316

7. O-Phospho-L-homoserine phospho-lyase (adding water), EC 4.2.3.1, 4.2.99.2
   H2O + O-Phospho-L-homoserine → L-Threonine + Phosphate  (cytosol)
   Genes: gvh:HMPREF9231_0704

8. L-O-Phosphoserine phosphohydrolase, EC 3.1.3.3
   phosphoserine + H2O → Phosphate + L-Serine  (cytosol)
   Genes: gvg:HMPREF0421_20795

9. 5,10-Methylenetetrahydrofolate:glycine hydroxymethyltransferase, EC 2.1.2.1
   L-Serine + Tetrahydrofolate ⇌ 5-10-Methylenetetrahydrofolate + H2O + Glycine  (cytosol)
   Genes: emt:CPZ25_004365

10. L-Serine Ammonia-Lyase, EC 4.2.1.13, 4.3.1.17, 4.3.1.19
   L-Serine → NH3 + Pyruvate  (cytosol)
   Genes: gvg:HMPREF0421_20456

11. L-Serine Hydro-Lyase [Adding 1-C-(Indol-3-Yl)Glycerol 3-Phosphate; L-Tryptophan And Glyceraldehyde-3-Phosphate-Forming], EC 4.2.1.20
   L-Serine + Indoleglycerol phosphate ⇌ L-Tryptophan + H2O + Glyceraldehyde3-phosphate  (cytosol)

12. R09800, EC 3.5.4.44
   Ectoine + H2O ⇌ (2S)-2-acetamido-4-aminobutanoate  (cytosol)
   Genes: bkw:BkAM31D_11445 or rsq:Rsph17025_3177

Genes: emt:CPZ25_004365, gvg:HMPREF0421_20042, blo:BL0493, oih:OB1415, gvh:HMPREF9231_1047, gvg:HMPREF0421_20316, kci:CKCE_0405, gvg:HMPREF0421_20040, gvg:HMPREF0421_20795, bkw:BkAM31D_11445, rsq:Rsph17025_3177, gvh:HMPREF9231_0704, gvg:HMPREF0421_20456, gvg:HMPREF0421_20315

Subsystem: Glycine, serine and threonine metabolism